Porphyrin and chlorophyll metabolism in Dysgonomonas mossii DSM 22836
Subsystem of 742767.3 (emmamglass/ProbioticsAndWomensHealth), a genome-scale metabolic model of Dysgonomonas mossii DSM 22836. It holds 35 reactions and 36 genes.
The model file names no subsystems; reactions are grouped by the subsystem or pathway that their identifiers have in BiGG, VMH, KEGG or MetaCyc, so a group may be only a fragment of its pathway.
Identifiers like pth:PTH_0951 are KEGG genes, often of other species, which seem to stand in for this genome's matching genes.

1. S-Adenosyl-L-Methionine:Cobalt-Precorrin-5B (C1)-Methyltransferase (rxn07587_c), EC 2.1.1.195
   Cobalt-precorrin 5B + S-Adenosyl-L-methionine <-> Cobalt-precorrin 6 + S-Adenosyl-homocysteine + H+  (cytosol)
   Genes: pth:PTH_0951 or fpr:FP2_02770 or dys:G7050_11345 or fpa:FPR_29210

2. S-Adenosyl-L-methionine:precorrin-4 C20-methyltransferase (rxn02775_c), EC 2.1.1.130
   S-Adenosyl-L-methionine + Precorrin 2 <-> Precorrin 3A + S-Adenosyl-homocysteine + H+  (cytosol)
   Genes: dys:G7050_11365

3. S-adenosyl-L-methionine:cobalt-factor-II C20-methyltransferase (rxn14270_c), EC 2.1.1.151
   Cobalt-precorrin 2 + S-Adenosyl-L-methionine <-> Cobalt-factor III + S-Adenosyl-homocysteine + H+  (cytosol)
   Genes: dys:G7050_11365

4. S-adenosyl-L-methionine:precorrin-4 C11 methyltransferase (rxn03514_c), EC 2.1.1.133
   Precorrin 4 + S-Adenosyl-L-methionine <-> Precorrin 5 + S-Adenosyl-homocysteine + H+  (cytosol)
   Genes: pft:JBW_02359

5. Precorrin-4 C11-Methyltransferase (rxn30072_c), EC 2.1.1.133
   Cobalt-precorrin 4 + S-Adenosyl-L-methionine <-> Cobalt-precorrin 5 + S-Adenosyl-homocysteine  (cytosol)
   Genes: pft:JBW_02359

6. S-Adenosyl-L-methionine:precorrin-3B C17-methyltransferase (rxn03513_c), EC 2.1.1.131
   Precorrin 3B + S-Adenosyl-L-methionine <-> Precorrin 4 + S-Adenosyl-homocysteine + 2 H+  (cytosol)
   Genes: afu:AF_0724

7. precorrin-3B C17-methyltransferase (rxn04047_c), EC 2.1.1.131
   Cobalt-precorrin 3 + S-Adenosyl-L-methionine <-> Cobalt-precorrin 4 + S-Adenosyl-homocysteine + H+  (cytosol)
   Genes: afu:AF_0724

8. Uroporphyrinogen Methyltransferase (rxn35413_c), EC 2.1.1.107
   2 S-Adenosyl-L-methionine + UroporphyrinogenIII <-> 2 S-Adenosyl-homocysteine + H+ + Precorrin 2  (cytosol)
   Genes: alr:DS731_03520

9. S-Adenosyl-L-Methionine:1-Precorrin-6Y C5,15-Methyltransferase (C-12-Decarboxylating) (rxn03491_c), EC 2.1.1.132
   Precorrin 6B + 2 S-Adenosyl-L-methionine <-> Precorrin 8 + CO2 + 2 S-Adenosyl-homocysteine + 2 H+  (cytosol)
   Genes: dys:G7050_11325

10. S-Adenosyl-L-methionine:uroporphyrin-III C-methyltransferase (rxn02774_c), EC 1.3.1.76
   NAD + Precorrin 2 <-> NADH + 2 H+ + Sirohydrochlorin  (cytosol)
   Genes: alr:DS731_03520

11. Anaerobic Cobalt Chelatase (rxn37661_c), EC 4.99.1.3
   Co2+ + Sirohydrochlorin <-> 2 H+ + Cobalt-precorrin 2  (cytosol)
   Genes: kal:KALB_1452 or pdi:BDI_3410 or psac:PSM36_1723

12. Sirohydrochlorin Ferrochelatase (rxn28987_c), EC 4.99.1.4
   Fe2+ + Sirohydrochlorin <-> Siroheme + 2 H+  (cytosol)
   Genes: alr:DS731_03520

13. Hydroxymethylbilane hydro-lyase(cyclizing) (rxn31104_c), EC 4.2.1.75
   Hydroxymethylbilane <-> UroporphyrinogenIII + H2O  (cytosol)
   Genes: ial:IALB_0540 or dys:G7050_13395

14. ATP:cobinamide Cobeta-adenosyltransferase (rxn05029_c), EC 2.5.1.17
   Cobinamide + ATP <-> Triphosphate + Adenosyl cobinamide  (cytosol)
   Genes: dys:G7050_10275 or dys:G7050_08120

15. ATP:cob(I)yrinic acid-a,c-diamide Cobeta-adenosyltransferase (rxn03535_c), EC 2.5.1.17
   Cob(I)yrinate diamide + ATP <-> Adenosyl cobyrinate diamide + Triphosphate  (cytosol)
   Genes: dys:G7050_10275 or dys:G7050_08120

16. Atp:Cob(I)Alamin Co-Beta-Adenosyltransferase (rxn08194_c), EC 2.5.1.17
   Cbl + ATP <-> Calomide + Triphosphate  (cytosol)
   Genes: dys:G7050_10275 or dys:G7050_08120

17. Cobs (rxn19322_c), EC 2.7.8.26
   Adenosylcobinamide-GDP + alpha-Ribazole <-> H+ + GMP + Calomide  (cytosol)
   Genes: dys:G7050_11530

18. adenosylcobyric acid synthase (glutamine-hydrolysing) (rxn03540_c), EC 6.3.5.10
   4 H2O + 4 ATP + 4 L-Glutamine + Adenosyl cobyrinate diamide <-> Adenosylcobyric acid + 4 ADP + 4 Phosphate + 4 L-Glutamate + 4 H+  (cytosol)
   Genes: dys:G7050_10290

19. Cobyrinate:L-Glutamine Amido-Ligase (Adp-Forming) (rxn06979_c), EC 6.3.5.11
   Cobyrinate + 2 H2O + 2 ATP + 2 L-Glutamine <-> Cob(II)yrinate diamide + 2 ADP + 2 Phosphate + 2 L-Glutamate + 2 H+  (cytosol)
   Genes: dys:G7050_11290

20. rxn06887 (rxn06887_c), EC 6.3.5.9
   Hydrogenobyrinate + 2 H2O + 2 ATP + 2 L-Glutamine <-> Hydrogenobyrinate diamide + 2 ADP + 2 Phosphate + 2 L-Glutamate + 2 H+  (cytosol)
   Genes: dys:G7050_11290

21. Adenosylcobinamide-Phosphate Synthase (rxn24142_c), EC 6.3.1.10
   (R)-1-Aminopropan-2-yl phosphate + Adenosylcobyric acid + ATP <-> Adenosyl cobinamide phosphate + ADP + Phosphate + H+  (cytosol)
   Genes: dys:G7050_10280

22. rxn04413 (rxn04413_c), EC 2.7.1.156
   GTP + Adenosyl cobinamide <-> GDP + H+ + Adenosyl cobinamide phosphate  (cytosol)
   Genes: dys:G7050_10270

23. Adenosyl cobinamide phosphate guanyltransferase (rxn03537_c), EC 2.7.7.62
   GTP + Adenosyl cobinamide phosphate <-> Adenosylcobinamide-GDP + PPi  (cytosol)
   Genes: dys:G7050_10270

24. Adenosyl cobinamide kinase (rxn03536_c), EC 2.7.1.156
   Adenosyl cobinamide + ATP <-> Adenosyl cobinamide phosphate + ADP + H+  (cytosol)
   Genes: dys:G7050_10270

25. adenosylcobyric acid:(R)-1-aminopropan-2-ol ligase (ADP-forming) (rxn05054_c), EC 6.3.1.10
   1-Aminopropan-2-ol + ATP + Adenosylcobyric acid <-> ADP + Phosphate + H+ + Adenosyl cobinamide  (cytosol)
   Genes: dys:G7050_10280

26. Coproporphyrinogen-Iii:S-Adenosyl-L-Methionine Oxidoreductase(Decarboxylating) (rxn32318_c), EC 1.3.98.3, 1.3.99.22
   CoproporphyrinogenIII + 2 S-Adenosyl-L-methionine <-> 2 L-Methionine + ProtoporphyrinogenIX + 2 5'-Deoxyadenosine + 2 CO2  (cytosol)
   Genes: csr:Cspa_c34350 or dys:G7050_12190 or dys:G7050_03970

27. Protoporphyrinogen Oxidase (Ppox) (rxn31241_c), EC 1.3.3.4
   3 O2 + 2 ProtoporphyrinogenIX <-> 6 H2O + 2 Protoporphyrin  (cytosol)
   Genes: mbas:ALGA_0799

28. Magnesium-protoporphyrin IX chelatase (rxn38539_c), EC 6.6.1.1
   Mg + Protoporphyrin + H2O + ATP <-> Mg-protoporphyrin IX + ADP + Phosphate + 3 H+  (cytosol)
   Genes: mbg:BN140_2367 or abri:DFR85_08545 or hlc:CHINAEXTREME18555 or mka:MK0192

29. FCLT (rxn30378_c), EC 4.99.1.1
   Protoporphyrin + Fe2+ <-> Heme + 2 H+  (cytosol)
   Genes: dys:G7050_01980

30. L-threonine-O-3-phosphate carboxy-lyase (rxn04385_c), EC 4.1.1.81
   L-Threonine phosphate + H+ -> CO2 + (R)-1-Aminopropan-2-yl phosphate  (cytosol)
   Genes: bfr:BF2490

31. 3-vinylbacteriochlorophyllide-a:ferredoxin oxidoreductase (rxn15923_c)
   Chlorophyllide + 2 H+ + Reducedferredoxin <-> 2-deacetyl-2-vinyl bacteriochlorophyllide a + Oxidizedferredoxin  (cytosol)
   Genes: cte:CT1423

32. 3-hydroxyethylbacteriochlorophyllide-a:ferredoxin oxidoreductase (rxn15930_c)
   2-devinyl-2-hydroxyethylchlorophyllide a + 2 H+ + Reducedferredoxin <-> 3-Hydroxyethylbacteriochlorophyllide a + Oxidizedferredoxin  (cytosol)
   Genes: cte:CT1423

33. CobT (rxn38087_c), EC 2.4.2.21
   Dimethylbenzimidazole + Nicotinate ribonucleotide <-> H+ + Niacin + alpha-Ribazole 5'-phosphate  (cytosol)
   Genes: dys:G7050_11355 or haxi:HAALTHF_42550n

34. alpha-ribazole 5-phosphate phosphatase (rxn03150_c), EC 3.1.3.73
   alpha-Ribazole 5'-phosphate + H2O -> alpha-Ribazole + Phosphate  (cytosol)
   Genes: dys:G7050_11535

35. Ferroxidase, Iron Ii:Oxygen Oxidoreductase (rxn31826_c), EC 1.16.3.1
   O2 + 4 H+ + 4 Fe2+ <-> 4 fe3 + 2 H2O  (cytosol)
   Genes: mkc:kam1_567

Genes: dys:G7050_11365, pft:JBW_02359, pth:PTH_0951, fpr:FP2_02770, dys:G7050_11345, fpa:FPR_29210, ial:IALB_0540, dys:G7050_13395, dys:G7050_10275, dys:G7050_08120, dys:G7050_11535, dys:G7050_11530, csr:Cspa_c34350, dys:G7050_12190, dys:G7050_03970, kal:KALB_1452, pdi:BDI_3410, psac:PSM36_1723, dys:G7050_10280, dys:G7050_10290, dys:G7050_10270, afu:AF_0724, bfr:BF2490, alr:DS731_03520, cte:CT1423, dys:G7050_11290, dys:G7050_11355, haxi:HAALTHF_42550n, mbg:BN140_2367, abri:DFR85_08545, hlc:CHINAEXTREME18555, mka:MK0192, mkc:kam1_567, mbas:ALGA_0799, dys:G7050_01980, dys:G7050_11325